AGORA2 Stenotrophomonas maltophilia EPM1: Inositol phosphate metabolism
Organism: Stenotrophomonas maltophilia EPM1
10 reactions and 9 genes.

1. 1-Phosphatidyl-1D-Myo-Inositol-3, 4-Bisphosphate 4-Phosphohydrolase, EC 3.1.3.66
   H2O + 1-phosphatidyl-1D-myo-inositol 3,4-bisphosphate(5-) → 1-phosphatidyl-1D-myo-inositol 3-phosphate(3-) + phosphate  (cytosol)
   Genes: EPM1_RS04810
   Rhea 17196; KEGG R07299

2. ATP:1D-Myo-Inositol-1, 3, 4, 6-Tetrakisphosphate 5-Phosphotransferase, EC 2.7.1.140
   ATP + myo-inositol 1,3,4,6-tetrakisphosphate(8-) → ADP + H+ + myo-inositol 1,3,4,5,6-pentakisphosphate(10-)  (cytosol)
   Genes: WP_005414782.1
   Rhea 12720; KEGG R03478

3. myo-Inositol-hexakisphosphate 6-phosphohydrolase
   H2O + myo-inositol hexakisphosphate(12-) ⇌ myo-inositol 1,3,4,5,6-pentakisphosphate(10-) + phosphate  (cytosol)
   Genes: EPM1_RS05560 or EPM1_RS01810

4. Inositol-1, 4, 5-Trisphosphate 3-Kinase
   ATP + 1D-myo-inositol 1,4,5-trisphosphate(6-) → ADP + H+ + 1D-myo-inositol 1,3,4,5-tetrakisphosphate(8-)  (cytosol)
   Genes: WP_005412821.1 or EPM1_RS13400
   MetaNetX MNXR101564

5. Myo-Inositol 1-Phosphatase, EC 3.1.3.25
   H2O + 1D-myo-inositol 1-phosphate(2-) → myo-inositol + phosphate  (cytosol)
   Genes: EPM1_RS06435
   Rhea 27673; KEGG R01185; MetaNetX MNXR101570

6. inositol 2 dehydrogenase, EC 1.1.1.18
   myo-inositol + NAD+ → 2-Inosose + H+ + NADH  (cytosol)
   Genes: WP_005414520.1
   MetaNetX MNXR3109

7. Inositol-3, 4-Bisphosphate 4-Phosphatase, EC 3.1.3.66
   H2O + 1D-myo-Inositol 3,4-bisphosphate → 1D-myo-inositol 3-phosphate(2-) + phosphate  (cytosol)
   Genes: EPM1_RS04810
   MetaNetX MNXR100776

8. Myo-Inositol 3-Phosphatase, EC 3.1.3.25
   H2O + 1D-myo-inositol 3-phosphate(2-) → myo-inositol + phosphate  (cytosol)
   Genes: EPM1_RS06435
   Rhea 30742; KEGG R01187; MetaNetX MNXR101574

9. Myo-Inositol 4-Phosphatase, EC 3.1.3.25
   H2O + 1D-myo-inositol 4-phosphate(2-) → myo-inositol + phosphate  (cytosol)
   Genes: EPM1_RS06435
   Rhea 30738; KEGG R01186; MetaNetX MNXR101579

10. ATP:1-phosphatidyl-1D-myo-inositol-4-phosphate 5-phosphotransferase
   ATP + 1-phosphatidyl-1D-myo-inositol 4-phosphate(3-) ⇌ ADP + H+ + phosphatidylinositol 4,5-bisphosphate  (cytosol)
   Genes: K7574_RS15705

Genes: EPM1_RS04810, WP_005414782.1, WP_005414520.1, WP_005412821.1, EPM1_RS13400, EPM1_RS06435, EPM1_RS05560, EPM1_RS01810, K7574_RS15705